Transport, periplasmatic in Escherichia coli O104 H4 str C227 11 (part 3 of 6)
Subsystem of AGORA2 Escherichia coli O104 H4 str C227 11, a genome-scale metabolic model of Escherichia coli O104 H4 str C227 11, version 2.01. It holds 1156 reactions.

- cerivastatin-M1-glucuronide [periplasm] + H+ [periplasm] => cerivastatin-M1-glucuronide [cytosol] + H+ [cytosol]. Glucuronate transport in via proton symport cerivastatin-M1-glucuronide, periplasmatic, no gene assigned.
- cerivastatin-M23-glucuronide [extracellular space] <=> cerivastatin-M23-glucuronide [periplasm]. cerivastatin-M23-glucuronide diffusion extracellular to periplasm, no gene assigned.
- cerivastatin-M23-glucuronide [periplasm] + H+ [periplasm] => cerivastatin-M23-glucuronide [cytosol] + H+ [cytosol]. Glucuronate transport in via proton symport cerivastatin-M23-glucuronide, periplasmatic, no gene assigned.
- Cyanate [extracellular space] <=> Cyanate [periplasm]. Cyanate diffusion extracellular to periplasm, no gene assigned.
- Cyanate [periplasm] + H+ [periplasm] => Cyanate [cytosol] + H+ [cytosol]. Cyanate transport via proton symport, periplasmatic, no gene assigned.
- Cytidine [extracellular space] <=> Cytidine [periplasm]. Cytidine diffusion extracellular to periplasm, no gene assigned.
- Cytidine [periplasm] + H+ [periplasm] => Cytidine [cytosol] + H+ [cytosol]. cytidine transport in via proton symport, periplasmatic, no gene assigned.
- Cytidine [periplasm] + Sodium [periplasm] => Cytidine [cytosol] + Sodium [cytosol]. Cytidine Transport in via Sodium Symport, periplasmatic, no gene assigned.
- Clonazepam [extracellular space] <=> Clonazepam [periplasm]. Clonazepam diffusion extracellular to periplasm, no gene assigned.
- Deaminated Amiodarone Glucuronide (M14) [extracellular space] <=> Deaminated Amiodarone Glucuronide (M14) [periplasm]. Deaminated Amiodarone Glucuronide (M14) diffusion extracellular to periplasm, no gene assigned.
- Deaminated Amiodarone Glucuronide (M14) [periplasm] + H+ [periplasm] => Deaminated Amiodarone Glucuronide (M14) [cytosol] + H+ [cytosol]. Glucuronate transport in via proton symport Deaminated Amiodarone Glucuronide (M14), periplasmatic, no gene assigned.
- Deaminated Amiodarone (M5) [cytosol] => Deaminated Amiodarone (M5) [periplasm]. beta-glucuronidase reaction product export Deaminated Amiodarone (M5), periplasmatic, no gene assigned.
- Deaminated Amiodarone (M5) [extracellular space] <=> Deaminated Amiodarone (M5) [periplasm]. Deaminated Amiodarone (M5) diffusion extracellular to periplasm, no gene assigned.
- 2-deoxyadenosine [extracellular space] <=> 2-deoxyadenosine [periplasm]. 2-deoxyadenosine diffusion extracellular to periplasm, no gene assigned.
- 2-deoxyadenosine [periplasm] + H+ [periplasm] <=> 2-deoxyadenosine [cytosol] + H+ [cytosol]. deoxyadenosine transport in via proton symport reversible, periplasmatic, no gene assigned.
- Diclofenac Acyl Glucuronide [extracellular space] <=> Diclofenac Acyl Glucuronide [periplasm]. Diclofenac Acyl Glucuronide diffusion extracellular to periplasm, no gene assigned.
- Diclofenac Acyl Glucuronide [periplasm] + H+ [periplasm] => Diclofenac Acyl Glucuronide [cytosol] + H+ [cytosol]. Glucuronate transport in via proton symport Diclofenac Acyl Glucuronide, periplasmatic, no gene assigned.
- Diclofenac [cytosol] => Diclofenac [periplasm]. beta-glucuronidase reaction product export Diclofenac, periplasmatic, no gene assigned.
- Diclofenac [extracellular space] <=> Diclofenac [periplasm]. Diclofenac diffusion extracellular to periplasm, no gene assigned.
- deoxycholic acid [extracellular space] <=> deoxycholic acid [periplasm]. deoxycholic acid diffusion extracellular to periplasm, no gene assigned.
- Deoxycytidine [extracellular space] <=> Deoxycytidine [periplasm]. Deoxycytidine diffusion extracellular to periplasm, no gene assigned.
- Deoxycytidine [periplasm] + H+ [periplasm] <=> Deoxycytidine [cytosol] + H+ [cytosol]. deoxycytidine transport in via proton symport reversible, periplasmatic, no gene assigned.
- Di-N-Desethylamiodarone Glucuronide Conjugate (DDEA_Glc) [extracellular space] <=> Di-N-Desethylamiodarone Glucuronide Conjugate (DDEA_Glc) [periplasm]. Di-N-Desethylamiodarone Glucuronide Conjugate (DDEA_Glc)  diffusion extracellular to periplasm, no gene assigned.
- Di-N-Desethylamiodarone Glucuronide Conjugate (DDEA_Glc) [periplasm] + H+ [periplasm] => Di-N-Desethylamiodarone Glucuronide Conjugate (DDEA_Glc) [cytosol] + H+ [cytosol]. Glucuronate transport in via proton symport Di-N-Desethylamiodarone Glucuronide Conjugate (DDEA_Glc), periplasmatic, no gene assigned.
- Di-N-Desethylamiodarone (DDEA) [cytosol] => Di-N-Desethylamiodarone (DDEA) [periplasm]. beta-glucuronidase reaction product export Di-N-Desethylamiodarone (DDEA), periplasmatic, no gene assigned.
- Di-N-Desethylamiodarone (DDEA) [extracellular space] <=> Di-N-Desethylamiodarone (DDEA) [periplasm]. Di-N-Desethylamiodarone (DDEA)  diffusion extracellular to periplasm, no gene assigned.
- Desmethylastemozole Glucuronide [extracellular space] <=> Desmethylastemozole Glucuronide [periplasm]. Desmethylastemozole Glucuronide diffusion extracellular to periplasm, no gene assigned.
- Desmethylastemozole Glucuronide [periplasm] + H+ [periplasm] => Desmethylastemozole Glucuronide [cytosol] + H+ [cytosol]. Glucuronate transport in via proton symport Desmethylastemozole Glucuronide, periplasmatic, no gene assigned.
- Desmethylastemizole [cytosol] => Desmethylastemizole [periplasm]. beta-glucuronidase reaction product export Desmethylastemizole, periplasmatic, no gene assigned.
- Desmethylastemizole [extracellular space] <=> Desmethylastemizole [periplasm]. Desmethylastemizole diffusion extracellular to periplasm, no gene assigned.
- Gemcitabine [extracellular space] <=> Gemcitabine [periplasm]. Gemcitabine diffusion extracellular to periplasm, no gene assigned.
- Gemcitabine + H2O + H+ => 2,2-Difluorodeoxyuridine + Ammonium in the periplasm. Cytidine Deaminase (Gemcitabine), periplasmatic, no gene assigned.
- 2,2-Difluorodeoxyuridine [extracellular space] <=> 2,2-Difluorodeoxyuridine [periplasm]. 2,2-Difluorodeoxyuridine diffusion extracellular to periplasm, no gene assigned.
- glycochenodeoxycholate [extracellular space] <=> glycochenodeoxycholate [periplasm]. glycochenodeoxycholate diffusion extracellular to periplasm, no gene assigned.
- Deoxyguanosine [extracellular space] <=> Deoxyguanosine [periplasm]. Deoxyguanosine diffusion extracellular to periplasm, no gene assigned.
- Deoxyguanosine [periplasm] + H+ [periplasm] => Deoxyguanosine [cytosol] + H+ [cytosol]. deoxyguanosine transport in via proton symport, periplasmatic, no gene assigned.
- 5,6-Dihydro-5-fluorouracil [extracellular space] <=> 5,6-Dihydro-5-fluorouracil [periplasm]. 5,6-Dihydro-5-fluorouracil diffusion extracellular to periplasm, no gene assigned.
- 5,6-Dihydro-5-fluorouracil [periplasm] <=> 5,6-Dihydro-5-fluorouracil [cytosol]. 5,6-Dihydro 5-Fluoro Uracil Transport via Faciliated Diffusion, periplasmatic, no gene assigned.
- 2,3-dihydroxicinnamic acid [extracellular space] <=> 2,3-dihydroxicinnamic acid [periplasm]. 2,3-dihydroxicinnamic acid diffusion extracellular to periplasm, no gene assigned.
- 2,3-dihydroxicinnamic acid [periplasm] + H+ [periplasm] <=> 2,3-dihydroxicinnamic acid [cytosol] + H+ [cytosol]. 2,3-dihydroxicinnamic acid transport in via proton symport reversible, periplasmatic, no gene assigned.
- 3-(2,3-Dihydroxyphenyl)propanoate [extracellular space] <=> 3-(2,3-Dihydroxyphenyl)propanoate [periplasm]. 3-(2,3-Dihydroxyphenyl)propanoate diffusion extracellular to periplasm, no gene assigned.
- 3-(2,3-Dihydroxyphenyl)propanoate [periplasm] + H+ [periplasm] <=> 3-(2,3-Dihydroxyphenyl)propanoate [cytosol] + H+ [cytosol]. 3-(2,3-Dihydroxyphenyl)propanoate transport in via proton symport reversible, periplasmatic, no gene assigned.
- Digoxin 16-Glucuronide [extracellular space] <=> Digoxin 16-Glucuronide [periplasm]. Digoxin 16-Glucuronide diffusion extracellular to periplasm, no gene assigned.
- Digoxin 16-Glucuronide [periplasm] + H+ [periplasm] => Digoxin 16-Glucuronide [cytosol] + H+ [cytosol]. Glucuronate transport in via proton symport Digoxin 16-Glucuronide, periplasmatic, no gene assigned.
- Digoxin [cytosol] => Digoxin [periplasm]. beta-glucuronidase reaction product export Digoxin, periplasmatic, no gene assigned.
- Digoxin [extracellular space] <=> Digoxin [periplasm]. Digoxin diffusion extracellular to periplasm, no gene assigned.
- Deoxyinosine [extracellular space] <=> Deoxyinosine [periplasm]. Deoxyinosine diffusion extracellular to periplasm, no gene assigned.
- Deoxyinosine [periplasm] + H+ [periplasm] => Deoxyinosine [cytosol] + H+ [cytosol]. deoxyinosine transport in via proton symport, periplasmatic, no gene assigned.
- Deleobuvir Glucuronide [extracellular space] <=> Deleobuvir Glucuronide [periplasm]. Deleobuvir Glucuronide diffusion extracellular to periplasm, no gene assigned.
- Deleobuvir Glucuronide [periplasm] + H+ [periplasm] => Deleobuvir Glucuronide [cytosol] + H+ [cytosol]. Glucuronate transport in via proton symport Deleobuvir Glucuronide, periplasmatic, no gene assigned.
- Deleobuvir [cytosol] => Deleobuvir [periplasm]. beta-glucuronidase reaction product export Deleobuvir, periplasmatic, no gene assigned.
- Deleobuvir [extracellular space] <=> Deleobuvir [periplasm]. Deleobuvir diffusion extracellular to periplasm, no gene assigned.
- Dimethylamine [extracellular space] <=> Dimethylamine [periplasm]. Dimethylamine diffusion extracellular to periplasm, no gene assigned.
- Dimethylamine [periplasm] + H+ [periplasm] <=> Dimethylamine [cytosol] + H+ [cytosol]. Dimethylamine transport via proton symport, reversible, periplasmatic, no gene assigned.
- Dimethyl sulfoxide [extracellular space] <=> Dimethyl sulfoxide [periplasm]. Dimethyl sulfoxide diffusion extracellular to periplasm, no gene assigned.
- Dimethyl sulfide [extracellular space] <=> Dimethyl sulfide [periplasm]. Dimethyl sulfide diffusion extracellular to periplasm, no gene assigned.
- 5-O-Desmethyl Donepezil [cytosol] => 5-O-Desmethyl Donepezil [periplasm]. beta-glucuronidase reaction product export 5-O-Desmethyl Donepezil, periplasmatic, no gene assigned.
- 5-O-Desmethyl Donepezil [extracellular space] <=> 5-O-Desmethyl Donepezil [periplasm]. 5-O-Desmethyl Donepezil diffusion extracellular to periplasm, no gene assigned.
- 6-O-Desmethyldonepezil [cytosol] => 6-O-Desmethyldonepezil [periplasm]. beta-glucuronidase reaction product export 6-O-Desmethyldonepezil, periplasmatic, no gene assigned.
- 6-O-Desmethyldonepezil [extracellular space] <=> 6-O-Desmethyldonepezil [periplasm]. 6-O-Desmethyldonepezil diffusion extracellular to periplasm, no gene assigned.
- Donepezil Metabolite M11 [extracellular space] <=> Donepezil Metabolite M11 [periplasm]. Donepezil Metabolite M11 diffusion extracellular to periplasm, no gene assigned.
- Donepezil Metabolite M11 [periplasm] + H+ [periplasm] => Donepezil Metabolite M11 [cytosol] + H+ [cytosol]. Glucuronate transport in via proton symport Donepezil Metabolite M11, periplasmatic, no gene assigned.
- Donepezil Metabolite M12 [extracellular space] <=> Donepezil Metabolite M12 [periplasm]. Donepezil Metabolite M12 diffusion extracellular to periplasm, no gene assigned.
- Donepezil Metabolite M12 [periplasm] + H+ [periplasm] => Donepezil Metabolite M12 [cytosol] + H+ [cytosol]. Glucuronate transport in via proton symport Donepezil Metabolite M12, periplasmatic, no gene assigned.
- Donepezil Metabolite M13 [extracellular space] <=> Donepezil Metabolite M13 [periplasm]. Donepezil Metabolite M13 diffusion extracellular to periplasm, no gene assigned.
- Donepezil Metabolite M13 [periplasm] + H+ [periplasm] => Donepezil Metabolite M13 [cytosol] + H+ [cytosol]. Glucuronate transport in via proton symport Donepezil Metabolite M13, periplasmatic, no gene assigned.
- Donepezil Metabolite M14 [extracellular space] <=> Donepezil Metabolite M14 [periplasm]. Donepezil Metabolite M14 diffusion extracellular to periplasm, no gene assigned.
- Donepezil Metabolite M14 [periplasm] + H+ [periplasm] => Donepezil Metabolite M14 [cytosol] + H+ [cytosol]. Glucuronate transport in via proton symport Donepezil Metabolite M14, periplasmatic, no gene assigned.
- Donepezil Metabolite M9 [cytosol] => Donepezil Metabolite M9 [periplasm]. beta-glucuronidase reaction product export Donepezil Metabolite M9, periplasmatic, no gene assigned.
- Donepezil Metabolite M9 [extracellular space] <=> Donepezil Metabolite M9 [periplasm]. Donepezil Metabolite M9 diffusion extracellular to periplasm, no gene assigned.
- Etravarine Dihydroxylated Glucuronide [extracellular space] <=> Etravarine Dihydroxylated Glucuronide [periplasm]. Etravarine Dihydroxylated Glucuronide diffusion extracellular to periplasm, no gene assigned.
- Etravarine Dihydroxylated Glucuronide [periplasm] + H+ [periplasm] => Etravarine Dihydroxylated Glucuronide [cytosol] + H+ [cytosol]. Glucuronate transport in via proton symport Etravarine Dihydroxylated Glucuronide, periplasmatic, no gene assigned.
- Etravarine Dihydroxylated (M4, M5, M6) [cytosol] => Etravarine Dihydroxylated (M4, M5, M6) [periplasm]. beta-glucuronidase reaction product export Etravarine Dihydroxylated (M4  M5  M6), periplasmatic, no gene assigned.
- Etravarine Dihydroxylated (M4, M5, M6) [extracellular space] <=> Etravarine Dihydroxylated (M4, M5, M6) [periplasm]. Etravarine Dihydroxylated (M4, M5, M6) diffusion extracellular to periplasm, no gene assigned.
- Dihydroxyvoriconazole Glucuronide [extracellular space] <=> Dihydroxyvoriconazole Glucuronide [periplasm]. Dihydroxyvoriconazole Glucuronide diffusion extracellular to periplasm, no gene assigned.
- Dihydroxyvoriconazole Glucuronide [periplasm] + H+ [periplasm] => Dihydroxyvoriconazole Glucuronide [cytosol] + H+ [cytosol]. Glucuronate transport in via proton symport Dihydroxyvoriconazole Glucuronide, periplasmatic, no gene assigned.
- Dihydroxyvoriconazole [cytosol] => Dihydroxyvoriconazole [periplasm]. beta-glucuronidase reaction product export Dihydroxyvoriconazole, periplasmatic, no gene assigned.
- Dihydroxyvoriconazole [extracellular space] <=> Dihydroxyvoriconazole [periplasm]. Dihydroxyvoriconazole diffusion extracellular to periplasm, no gene assigned.
- 2-deoxy-D-ribose [extracellular space] <=> 2-deoxy-D-ribose [periplasm]. 2-deoxy-D-ribose diffusion extracellular to periplasm, no gene assigned.
- ATP [cytosol] + 2-deoxy-D-ribose [periplasm] + H2O [cytosol] => ADP [cytosol] + 2-deoxy-D-ribose [cytosol] + H+ [cytosol] + phosphate [cytosol]. Deoxyribose transport via ABC system, periplasmatic, no gene assigned.
- Deoxyuridine [extracellular space] <=> Deoxyuridine [periplasm]. Deoxyuridine diffusion extracellular to periplasm, no gene assigned.
- Deoxyuridine [periplasm] + H+ [periplasm] => Deoxyuridine [cytosol] + H+ [cytosol]. deoxyuridine transport in via proton symport, periplasmatic, no gene assigned.
- Dextrorphan O-Glucuronide [extracellular space] <=> Dextrorphan O-Glucuronide [periplasm]. Dextrorphan O-Glucuronide diffusion extracellular to periplasm, no gene assigned.
- Dextrorphan O-Glucuronide [periplasm] + H+ [periplasm] => Dextrorphan O-Glucuronide [cytosol] + H+ [cytosol]. Glucuronate transport in via proton symport Dextrorphan O-Glucuronide, periplasmatic, no gene assigned.
- Dextrorphan [cytosol] => Dextrorphan [periplasm]. beta-glucuronidase reaction product export Dextrorphan, periplasmatic, no gene assigned.
- Dextrorphan [extracellular space] <=> Dextrorphan [periplasm]. Dextrorphan diffusion extracellular to periplasm, no gene assigned.
- Efavirenz Glucuronide [extracellular space] <=> Efavirenz Glucuronide [periplasm]. Efavirenz Glucuronide diffusion extracellular to periplasm, no gene assigned.
- Efavirenz Glucuronide [periplasm] + H+ [periplasm] => Efavirenz Glucuronide [cytosol] + H+ [cytosol]. Glucuronate transport in via proton symport Efavirenz Glucuronide, periplasmatic, no gene assigned.
- Efavirenz [cytosol] => Efavirenz [periplasm]. beta-glucuronidase reaction product export Efavirenz, periplasmatic, no gene assigned.
- Efavirenz [extracellular space] <=> Efavirenz [periplasm]. Efavirenz diffusion extracellular to periplasm, no gene assigned.
- Eltrombopag Glucuronide (M2) [extracellular space] <=> Eltrombopag Glucuronide (M2) [periplasm]. Eltrombopag Glucuronide (M2) diffusion extracellular to periplasm, no gene assigned.
- Eltrombopag Glucuronide (M2) [periplasm] + H+ [periplasm] => Eltrombopag Glucuronide (M2) [cytosol] + H+ [cytosol]. Glucuronate transport in via proton symport Eltrombopag Glucuronide (M2), periplasmatic, no gene assigned.
- Eltrombopag M3 (Glucuronide Conjugate) [extracellular space] <=> Eltrombopag M3 (Glucuronide Conjugate) [periplasm]. Eltrombopag M3 (Glucuronide Conjugate) diffusion extracellular to periplasm, no gene assigned.
- Eltrombopag M3 (Glucuronide Conjugate) [periplasm] + H+ [periplasm] => Eltrombopag M3 (Glucuronide Conjugate) [cytosol] + H+ [cytosol]. Glucuronate transport in via proton symport Eltrombopag M3 (Glucuronide Conjugate), periplasmatic, no gene assigned.
- Eltrombopag M4 (Glucuronide Conjugate) [extracellular space] <=> Eltrombopag M4 (Glucuronide Conjugate) [periplasm]. Eltrombopag M4 (Glucuronide Conjugate) diffusion extracellular to periplasm, no gene assigned.
- Eltrombopag M4 (Glucuronide Conjugate) [periplasm] + H+ [periplasm] => Eltrombopag M4 (Glucuronide Conjugate) [cytosol] + H+ [cytosol]. Glucuronate transport in via proton symport Eltrombopag M4 (Glucuronide Conjugate), periplasmatic, no gene assigned.
- Eltrombopag [cytosol] => Eltrombopag [periplasm]. beta-glucuronidase reaction product export Eltrombopag, periplasmatic, no gene assigned.
- Eltrombopag [extracellular space] <=> Eltrombopag [periplasm]. Eltrombopag diffusion extracellular to periplasm, no gene assigned.
- 17beta-estradiol 3-glucosiduronic acid [extracellular space] <=> 17beta-estradiol 3-glucosiduronic acid [periplasm]. 17beta-estradiol 3-glucosiduronic acid diffusion extracellular to periplasm, no gene assigned.
- 17beta-estradiol 3-glucosiduronic acid [periplasm] + H+ [periplasm] => 17beta-estradiol 3-glucosiduronic acid [cytosol] + H+ [cytosol]. Glucuronate transport in via proton symport estradiol-17-glucuronide, periplasmatic, no gene assigned.
- Estradiol c [cytosol] => Estradiol c [periplasm]. beta-glucuronidase reaction product export estradiol, periplasmatic, no gene assigned.
- Estradiol c [extracellular space] <=> Estradiol c [periplasm]. estradiol diffusion extracellular to periplasm, no gene assigned.
- 16-Glucuronide-estriol [extracellular space] <=> 16-Glucuronide-estriol [periplasm]. 16-Glucuronide-estriol diffusion extracellular to periplasm, no gene assigned.
- 16-Glucuronide-estriol [periplasm] + H+ [periplasm] => 16-Glucuronide-estriol [cytosol] + H+ [cytosol]. Glucuronate transport in via proton symport estriol-16-glucuronide, periplasmatic, no gene assigned.
- Estriol c [cytosol] => Estriol c [periplasm]. beta-glucuronidase reaction product export estriol, periplasmatic, no gene assigned.
- Estriol c [extracellular space] <=> Estriol c [periplasm]. estriol diffusion extracellular to periplasm, no gene assigned.
- estrone 3-glucosiduronic acid [extracellular space] <=> estrone 3-glucosiduronic acid [periplasm]. estrone 3-glucosiduronic acid diffusion extracellular to periplasm, no gene assigned.
- estrone 3-glucosiduronic acid [periplasm] + H+ [periplasm] => estrone 3-glucosiduronic acid [cytosol] + H+ [cytosol]. Glucuronate transport in via proton symport Estrone-3-glucuronide, periplasmatic, no gene assigned.
- Estrone cytosol [extracellular space] <=> Estrone cytosol [periplasm]. estrone diffusion extracellular to periplasm, no gene assigned.
- Estrone cytosol [cytosol] => Estrone cytosol [periplasm]. beta-glucuronidase reaction product export estrone, periplasmatic, no gene assigned.
- Ethanolamine [extracellular space] <=> Ethanolamine [periplasm]. etha[c] diffusion extracellular to periplasm, no gene assigned.
- Ethanolamine [periplasm] + H+ [periplasm] => Ethanolamine [cytosol] + H+ [cytosol]. Ethanolamine transport in via proton symport, periplasmatic, no gene assigned.
- ethanesulfonate [extracellular space] <=> ethanesulfonate [periplasm]. ethanesulfonate diffusion extracellular to periplasm, no gene assigned.
- ATP [cytosol] + ethanesulfonate [periplasm] + H2O [cytosol] => ADP [cytosol] + ethanesulfonate [cytosol] + H+ [cytosol] + phosphate [cytosol]. ethanesulfonate transport via ABC system, periplasmatic, no gene assigned.
- Ethanol [extracellular space] <=> Ethanol [periplasm]. ethanol diffusion extracellular to periplasm, no gene assigned.
- Ethanol [periplasm] + H+ [periplasm] <=> Ethanol [cytosol] + H+ [cytosol]. ethanol reversible transport via proton symport, periplasmatic, no gene assigned.
- Ezetimibe Glucuronide [extracellular space] <=> Ezetimibe Glucuronide [periplasm]. Ezetimibe Glucuronide diffusion extracellular to periplasm, no gene assigned.
- Ezetimibe Glucuronide [periplasm] + H+ [periplasm] => Ezetimibe Glucuronide [cytosol] + H+ [cytosol]. Glucuronate transport in via proton symport Ezetimibe Glucuronide, periplasmatic, no gene assigned.
- Ezetimibe [cytosol] => Ezetimibe [periplasm]. beta-glucuronidase reaction product export Ezetimibe, periplasmatic, no gene assigned.
- Ezetimibe [extracellular space] <=> Ezetimibe [periplasm]. Ezetimibe diffusion extracellular to periplasm, no gene assigned.
- formaldehyde [extracellular space] <=> formaldehyde [periplasm]. formaldehyde diffusion extracellular to periplasm, no gene assigned.
- formaldehyde [periplasm] <=> formaldehyde [cytosol]. Free Diffusion, periplasmatic, no gene assigned.
- 5-Fluorocytosine [extracellular space] <=> 5-Fluorocytosine [periplasm]. 5-Fluorocytosine diffusion extracellular to periplasm, no gene assigned.
- 5-Fluorocytosine [periplasm] <=> 5-Fluorocytosine [cytosol]. 5-fluorocytosine transport via Faciliated Diffusion, periplasmatic, no gene assigned.
- Fe2+ [extracellular space] <=> Fe2+ [periplasm]. Fe2+ diffusion extracellular to periplasm, no gene assigned.
- ATP [cytosol] + Fe2+ [periplasm] + H2O [cytosol] => ADP [cytosol] + Fe2+ [cytosol] + H+ [cytosol] + phosphate [cytosol]. iron (II) transport via ABC system, periplasmatic, no gene assigned.
- Fe3+ [extracellular space] <=> Fe3+ [periplasm]. Fe3+ diffusion extracellular to periplasm, no gene assigned.
- ATP [cytosol] + Fe3+ [periplasm] + H2O [cytosol] => ADP [cytosol] + Fe3+ [cytosol] + H+ [cytosol] + phosphate [cytosol]. iron (III) transport via ABC system, periplasmatic (EC 3.6.3.30), no gene assigned.
- Fe3+ [periplasm] => Fe3+ [cytosol]. iron III transport, periplasmatic, no gene assigned.
- Ferrichrome [extracellular space] <=> Ferrichrome [periplasm]. Ferrichrome diffusion extracellular to periplasm, no gene assigned.
- ATP [cytosol] + Ferrichrome [periplasm] + H2O [cytosol] => ADP [cytosol] + Ferrichrome [cytosol] + H+ [cytosol] + phosphate [cytosol]. Ferrichrome transport via ABC module, periplasmatic (EC 3.6.3.34), no gene assigned.
- Folate [cytosol] => Folate [periplasm]. Folate secretion, periplasmatic, no gene assigned.
- Folate [extracellular space] <=> Folate [periplasm]. Folate diffusion extracellular to periplasm, no gene assigned.
- Formate [extracellular space] <=> Formate [periplasm]. Formate diffusion extracellular to periplasm, no gene assigned.
- Formate [periplasm] + H+ [periplasm] <=> Formate [cytosol] + H+ [cytosol]. formate transport in via proton symport, periplasmatic, no gene assigned.
- D-Fructuronate [extracellular space] <=> D-Fructuronate [periplasm]. D-Fructuronate diffusion extracellular to periplasm, no gene assigned.
- D-Fructuronate [periplasm] + H+ [periplasm] <=> D-Fructuronate [cytosol] + H+ [cytosol]. D-fructuronate transport via proton symport, reversible, periplasmatic, no gene assigned.
- D-Fructose [extracellular space] <=> D-Fructose [periplasm]. D-Fructose diffusion extracellular to periplasm, no gene assigned.
- D-Fructose [periplasm] + Phosphoenolpyruvate [cytosol] => D-Fructose 1-phosphate [cytosol] + Pyruvate [cytosol]. D-fructose transport via PEP:Pyr PTS, periplasmatic, no gene assigned.
- L-Fucose 1-phosphate [extracellular space] <=> L-Fucose 1-phosphate [periplasm]. L-Fucose 1-phosphate diffusion extracellular to periplasm, no gene assigned.
- L-Fucose 1-phosphate [periplasm] + 2 phosphate [cytosol] <=> L-Fucose 1-phosphate [cytosol] + 2 phosphate [periplasm]. Fucose 1-phosphate transport via phosphate antiport, periplasmatic, no gene assigned.
- Fumarate [extracellular space] <=> Fumarate [periplasm]. Fumarate diffusion extracellular to periplasm, no gene assigned.
- Fumarate [periplasm] + 2 H+ [periplasm] => Fumarate [cytosol] + 2 H+ [cytosol]. Fumarate transport via proton symport (2 H), periplasmatic, no gene assigned.
- Fumarate [cytosol] <=> Fumarate [periplasm]. Fumarate transport via diffusion, periplasmatic, no gene assigned.
- Fumarate [periplasm] + H+ [periplasm] => Fumarate [cytosol] + H+ [cytosol]. fumarate irreversible transport via symport, periplasmatic, no gene assigned.
- fluvstatin-glucuronide [extracellular space] <=> fluvstatin-glucuronide [periplasm]. fluvstatin-glucuronide diffusion extracellular to periplasm, no gene assigned.
- fluvstatin-glucuronide [periplasm] + H+ [periplasm] => fluvstatin-glucuronide [cytosol] + H+ [cytosol]. Glucuronate transport in via proton symport fluvstatin-glucuronide, periplasmatic, no gene assigned.
- des-isopropyl-dihydro-fluvastatin-tetranor-glucuronide [extracellular space] <=> des-isopropyl-dihydro-fluvastatin-tetranor-glucuronide [periplasm]. des-isopropyl-dihydro-fluvastatin-tetranor-glucuronide diffusion extracellular to periplasm, no gene assigned.
- des-isopropyl-dihydro-fluvastatin-tetranor-glucuronide [periplasm] + H+ [periplasm] => des-isopropyl-dihydro-fluvastatin-tetranor-glucuronide [cytosol] + H+ [cytosol]. Glucuronate transport in via proton symport des-isopropyl-dihydro-fluvastatin-tetranor-glucuronide, periplasmatic, no gene assigned.
- des-isopropyl-dihydro-fluvastatin-tetranor [cytosol] => des-isopropyl-dihydro-fluvastatin-tetranor [periplasm]. beta-glucuronidase reaction product export des-isopropyl-dihydro-fluvastatin-tetranor, periplasmatic, no gene assigned.
- des-isopropyl-dihydro-fluvastatin-tetranor [extracellular space] <=> des-isopropyl-dihydro-fluvastatin-tetranor [periplasm]. des-isopropyl-dihydro-fluvastatin-tetranor diffusion extracellular to periplasm, no gene assigned.
- fluvastatin [cytosol] => fluvastatin [periplasm]. beta-glucuronidase reaction product export fluvastatin, periplasmatic, no gene assigned.
- fluvastatin [extracellular space] <=> fluvastatin [periplasm]. fluvastatin diffusion extracellular to periplasm, no gene assigned.
- D-Glucose 6-phosphate [extracellular space] <=> D-Glucose 6-phosphate [periplasm]. D-Glucose 6-phosphate diffusion extracellular to periplasm, no gene assigned.
- D-Glucose 6-phosphate [periplasm] + 2 phosphate [cytosol] => D-Glucose 6-phosphate [cytosol] + 2 phosphate [periplasm]. Glucose-6-phosphate transport via phosphate antiport, periplasmatic, no gene assigned.
- D-Galactonate [extracellular space] <=> D-Galactonate [periplasm]. D-Galactonate diffusion extracellular to periplasm, no gene assigned.
- D-Galactonate [periplasm] + H+ [periplasm] <=> D-Galactonate [cytosol] + H+ [cytosol]. D-galactonate transport via proton symport, reversible, periplasmatic, no gene assigned.
- D-Galactarate [extracellular space] <=> D-Galactarate [periplasm]. D-Galactarate diffusion extracellular to periplasm, no gene assigned.
- D-Galactarate [periplasm] + H+ [periplasm] <=> D-Galactarate [cytosol] + H+ [cytosol]. galactarate transport in via proton symport, periplasmatic, no gene assigned.
- galactitol [extracellular space] <=> galactitol [periplasm]. galactitol diffusion extracellular to periplasm, no gene assigned.
- galactitol [periplasm] + Phosphoenolpyruvate [cytosol] => Galactitol 1-phosphate [cytosol] + Pyruvate [cytosol]. Galactitol transport via PEP:Pyr PTS, periplasmatic, no gene assigned.
- D-Galacturonate [cytosol] + H+ [cytosol] <=> D-Galacturonate [periplasm] + H+ [periplasm]. galacturonate transport in via proton symport, periplasmatic, no gene assigned.
- D-Galacturonate [extracellular space] <=> D-Galacturonate [periplasm]. D-Galacturonate diffusion extracellular to periplasm, no gene assigned.
- D-Galactose [extracellular space] <=> D-Galactose [periplasm]. D-Galactose diffusion extracellular to periplasm, no gene assigned.
- ATP [cytosol] + D-Galactose [periplasm] + H2O [cytosol] => ADP [cytosol] + D-Galactose [cytosol] + H+ [cytosol] + phosphate [cytosol]. D-galactose transport via ABC system, periplasmatic (EC 3.6.3.17), no gene assigned.
- D-Galactose [periplasm] <=> D-Galactose [cytosol]. Galactose Transport (Uniport), periplasmatic, no gene assigned.
- D-Galactose [periplasm] + 2 H+ [periplasm] => D-Galactose [cytosol] + 2 H+ [cytosol]. D-Galactose Transport via Proton Symport, periplasmatic, no gene assigned.
- D-Glucosamine [extracellular space] <=> D-Glucosamine [periplasm]. D-Glucosamine diffusion extracellular to periplasm, no gene assigned.
- D-Glucosamine [periplasm] + Phosphoenolpyruvate [cytosol] => D-Glucosamine 6-phosphate [cytosol] + Pyruvate [cytosol]. D-glucosamine transport via PEP:Pyr PTS, periplasmatic, no gene assigned.
- gamma-butyrobetaine [cytosol] => gamma-butyrobetaine [periplasm]. gamma-butyrobetaine transport, periplasmatic, no gene assigned.
- glycocholate [extracellular space] <=> glycocholate [periplasm]. Glycocholate diffusion extracellular to periplasm, no gene assigned.
- glucuronide-conjugate of 3-methoxy-acetaminophen [extracellular space] <=> glucuronide-conjugate of 3-methoxy-acetaminophen [periplasm]. glucuronide-conjugate of 3-methoxy-acetaminophen diffusion extracellular to periplasm, no gene assigned.
- glucuronide-conjugate of 3-methoxy-acetaminophen [periplasm] + H+ [periplasm] => glucuronide-conjugate of 3-methoxy-acetaminophen [cytosol] + H+ [cytosol]. Glucuronate transport in via proton symport glucuronide-conjugate of 3-methoxy-acetaminophen, periplasmatic, no gene assigned.
- D-gluconate [extracellular space] <=> D-gluconate [periplasm]. D-gluconate diffusion extracellular to periplasm, no gene assigned.
- D-gluconate [periplasm] + H+ [periplasm] <=> D-gluconate [cytosol] + H+ [cytosol]. D-gluconate transport via proton symport, reversible, periplasmatic, no gene assigned.
- D-glucarate(2-) [extracellular space] <=> D-glucarate(2-) [periplasm]. D-glucarate(2-) diffusion extracellular to periplasm, no gene assigned.
- D-glucarate(2-) [periplasm] + H+ [periplasm] <=> D-glucarate(2-) [cytosol] + H+ [cytosol]. glucarate transport in via proton symport, periplasmatic, no gene assigned.
- D-glucuronate [extracellular space] <=> D-glucuronate [periplasm]. D-glucuronate diffusion extracellular to periplasm, no gene assigned.
- D-glucuronate [periplasm] + H+ [periplasm] <=> D-glucuronate [cytosol] + H+ [cytosol]. glucuronate transport in via proton symport, periplasmatic, no gene assigned.
- D-glucose [extracellular space] <=> D-glucose [periplasm]. D-glucose diffusion extracellular to periplasm, no gene assigned.
- ATP [cytosol] + D-glucose [periplasm] + H2O [cytosol] => ADP [cytosol] + D-glucose [cytosol] + H+ [cytosol] + phosphate [cytosol]. D-glucose transport via ABC system, periplasmatic (EC 3.6.3.17), no gene assigned.
- D-glucose [periplasm] + Phosphoenolpyruvate [cytosol] => D-Glucose 6-phosphate [cytosol] + Pyruvate [cytosol]. D-glucose transport via PEP:Pyr PTS, periplasmatic, no gene assigned.
- D-glucose [periplasm] + H+ [periplasm] => D-glucose [cytosol] + H+ [cytosol]. D-glucose transport in via proton symport, periplasmatic, no gene assigned.
- L-glutamine [extracellular space] <=> L-glutamine [periplasm]. L-glutamine diffusion extracellular to periplasm, no gene assigned.
- ATP [cytosol] + L-glutamine [periplasm] + H2O [cytosol] => ADP [cytosol] + L-glutamine [cytosol] + H+ [cytosol] + phosphate [cytosol]. L-glutamine transport via ABC system, periplasmatic (EC 3.6.3.21), no gene assigned.
- L-glutamine [periplasm] + H+ [periplasm] <=> L-glutamine [cytosol] + H+ [cytosol]. L-glutamine reversible transport via proton symport, periplasmatic, no gene assigned.
- Galantamine Glucuronide [extracellular space] <=> Galantamine Glucuronide [periplasm]. Galantamine Glucuronide diffusion extracellular to periplasm, no gene assigned.
- Galantamine Glucuronide [periplasm] + H+ [periplasm] => Galantamine Glucuronide [cytosol] + H+ [cytosol]. Glucuronate transport in via proton symport Galantamine Glucuronide, periplasmatic, no gene assigned.
- Galantamine [cytosol] => Galantamine [periplasm]. beta-glucuronidase reaction product export Galantamine, periplasmatic, no gene assigned.
- Galantamine [extracellular space] <=> Galantamine [periplasm]. Galantamine diffusion extracellular to periplasm, no gene assigned.
- L-glutamate [extracellular space] <=> L-glutamate [periplasm]. L-glutamate diffusion extracellular to periplasm, no gene assigned.
- ATP [cytosol] + L-glutamate [periplasm] + H2O [cytosol] => ADP [cytosol] + L-glutamate [cytosol] + H+ [cytosol] + phosphate [cytosol]. L-glutamate transport via ABC system, periplasmatic (EC 3.6.3.21), no gene assigned.
- L-glutamate [periplasm] + H+ [periplasm] => L-glutamate [cytosol] + H+ [cytosol]. L-glutamate transport in via proton symport, periplasmatic, no gene assigned.
- L-glutamate [periplasm] + Sodium [periplasm] => L-glutamate [cytosol] + Sodium [cytosol]. Major Facilitator (Mfs) Tcdb:2.A.18.6.3, periplasmatic, no gene assigned.
- Glycyl-L-asparagine [extracellular space] <=> Glycyl-L-asparagine [periplasm]. Glycyl-L-asparagine diffusion extracellular to periplasm, no gene assigned.
- ATP [cytosol] + Glycyl-L-asparagine [periplasm] + H2O [cytosol] => ADP [cytosol] + Glycyl-L-asparagine [cytosol] + H+ [cytosol] + phosphate [cytosol]. Glycyl-L-asparagine transport via ABC system, periplasmatic, no gene assigned.
- Glycyl-L-aspartate [extracellular space] <=> Glycyl-L-aspartate [periplasm]. Glycyl-L-aspartate diffusion extracellular to periplasm, no gene assigned.
- ATP [cytosol] + Glycyl-L-aspartate [periplasm] + H2O [cytosol] => ADP [cytosol] + Glycyl-L-aspartate [cytosol] + H+ [cytosol] + phosphate [cytosol]. Glycyl-L-aspartate transport via ABC system, periplasmatic, no gene assigned.